Cardiolipin Biosynthesis CL(i-14:0/i-15:0/i-15:0/a-13:0)[rac] (PW599244)

Organism: Bos taurus
Category: Metabolic
Propagated by homology from PW450251

Summary:
Cardiolipin (CL) is an important component of the inner mitochondrial membrane where it constitutes about 20% of the total lipid composition. It is essential for the optimal function of numerous enzymes that are involved in mitochondrial energy metabolism (Wikipedia). Cardiolipin biosynthesis occurs mainly in the mitochondria, but there also exists an alternative synthesis route for CDP-diacylglycerol that takes place in the endoplasmic reticulum. This second route may supplement this pathway. All membrane-localized enzymes are coloured dark green in the image. First, dihydroxyacetone phosphate (or glycerone phosphate) from glycolysis is used by the cytosolic enzyme glycerol-3-phosphate dehydrogenase [NAD(+)] to synthesize sn-glycerol 3-phosphate. Second, the mitochondrial outer membrane enzyme glycerol-3-phosphate acyltransferase esterifies an acyl-group to the sn-1 position of sn-glycerol 3-phosphate to form 1-acyl-sn-glycerol 3-phosphate (lysophosphatidic acid or LPA). Third, the enzyme 1-acyl-sn-glycerol-3-phosphate acyltransferase converts LPA into phosphatidic acid (PA or 1,2-diacyl-sn-glycerol 3-phosphate) by esterifying an acyl-group to the sn-2 position of the glycerol backbone. PA is then transferred to the inner mitochondrial membrane to continue cardiolipin synthesis. Fourth, magnesium-dependent phosphatidate cytidylyltransferase catalyzes the conversion of PA into CDP-diacylglycerol. Fifth, CDP-diacylglycerol--glycerol-3-phosphate 3-phosphatidyltransferase synthesizes phosphatidylglycerophosphate (PGP). Sixth, phosphatidylglycerophosphatase and protein-tyrosine phosphatase dephosphorylates PGP to form phosphatidylglycerol (PG). Last, cardiolipin synthase catalyzes the synthesis of cardiolipin by transferring a phosphatidyl group from a second CDP-diacylglycerol to PG. It requires a divalent metal cation cofactor.

Reactions among these elements:
1. Dihydroxyacetone phosphate + NADH => Glycerol 3-phosphate + NAD; catalyst: Glycerol-3-phosphate dehydrogenase [NAD(+)], cytoplasmic (GPD1)
2. Isotetradecanoyl-CoA + Glycerol 3-phosphate => Coenzyme A + LysoPA(i-14:0/0:0); catalyst: Glycerol-3-phosphate acyltransferase
3. LysoPA(i-14:0/0:0) + Isopentadecanoyl-CoA => PA(i-14:0/i-15:0) + Coenzyme A; catalyst: 1-Acyl-sn-glycerol-3-phosphate acyltransferase epsilon
4. Cytidine triphosphate + PA(i-14:0/i-15:0) => Pyrophosphate + CDP-DG(i-14:0/i-15:0); catalyst: Phosphatidate cytidylyltransferase 2
5. CDP-DG(i-14:0/i-15:0) + Glycerol 3-phosphate => PGP(i-14:0/i-15:0) + Cytidine monophosphate; catalyst: CDP-diacylglycerol--glycerol-3-phosphate 3-phosphatidyltransferase, mitochondrial

Proteins:
Glycerol-3-phosphate dehydrogenase [NAD(+)], cytoplasmic (GPD1, Q5EA88); Glycerol-3-phosphate dehydrogenase [NAD(+)], cytoplasmic (GPD1, Q2HJE6); Phosphatidate cytidylyltransferase 2 (CDS2, A0JNC1); CDP-diacylglycerol--glycerol-3-phosphate 3-phosphatidyltransferase, mitochondrial (PGS1, Q2KJ28); Glycerol-3-phosphate acyltransferase; 1-Acyl-sn-glycerol-3-phosphate acyltransferase epsilon; Phosphatidylglycerophosphatase and protein-tyrosine phosphatase 1; Cardiolipin synthase

Genes in the diagram:
GPAM, AGPAT4, PTPMT1, CRLS1

Metabolites:
CDP-DG(i-14:0/i-15:0); CDP-DG(i-15:0/a-13:0); Coenzyme A; Cytidine monophosphate; Cytidine triphosphate; Dihydroxyacetone phosphate; Glycerol 3-phosphate; Hydrogen Ion; Isopentadecanoyl-CoA; Isotetradecanoyl-CoA; LysoPA(i-14:0/0:0); NAD; NADH; PA(i-14:0/i-15:0); PG(16:0/16:0); PGP(i-14:0/i-15:0); Phosphate; Pyrophosphate; Water